One subsystem of Serratia_liquefaciens_S38_bc38 (TheMEMOLab/SalmonMicrobialGenomeAtlas_SMGA), a genome-scale metabolic model of Serratia liquefaciens: 12 reactions and 9 genes.

reaction | equation | compartment | EC | gene rule | PMID
3-methyl-2-oxobutanoate hydroxymethyltransferase | 3-methyl-2-oxobutanoate + Water + 5,10-Methylenetetrahydrofolate -> 2-Dehydropantoate + 5,6,7,8-Tetrahydrofolate | cytosol | 2.1.2.11 | Serratia_liquefaciens_S38_bc38__testmultiplegenomes.RAST.CDS.3854 | -
2 dehydropantoate 2 reductase | 2-Dehydropantoate + proton + Nicotinamide adenine dinucleotide phosphate - reduced <-> Nicotinamide adenine dinucleotide phosphate + (R)-Pantoate | cytosol | - | Serratia_liquefaciens_S38_bc38__testmultiplegenomes.RAST.CDS.2004 | -
pantothenate synthase | beta-alanine + ATP + (R)-Pantoate -> AMP + proton + (R)-Pantothenate + Diphosphate | cytosol | 6.3.2.1 | Serratia_liquefaciens_S38_bc38__testmultiplegenomes.RAST.CDS.3853 | -
Pantothenate Kinase | ATP + (R)-Pantothenate -> D-4-Phosphopantothenate + ADP + proton | cytosol | 2.7.1.33 | Serratia_liquefaciens_S38_bc38__testmultiplegenomes.RAST.CDS.2756 | -
Phosphopantothenate-Cysteine Ligase | D-4-Phosphopantothenate + ATP + L-cysteine -> N-((R)-4-Phosphopantothenoyl)-L-cysteine + AMP + proton + Diphosphate | cytosol | 6.3.2, 6.3.2.5 | Serratia_liquefaciens_S38_bc38__testmultiplegenomes.RAST.CDS.3110 | -
Phosphopantothenoylcysteine Decarboxylase | N-((R)-4-Phosphopantothenoyl)-L-cysteine + proton -> Carbon dioxide + Pantetheine 4-phosphate | cytosol | 4.1.1.36 | Serratia_liquefaciens_S38_bc38__testmultiplegenomes.RAST.CDS.3110 | -
Phosphopantetheine Adenylyltransferase (Ec 2.7.7.3) | ATP + proton + Pantetheine 4-phosphate -> Dephospho-CoA + Diphosphate | cytosol | - | Serratia_liquefaciens_S38_bc38__testmultiplegenomes.RAST.CDS.3115 | -
Dephospho Coenzyme A Kinase | ATP + Dephospho-CoA -> ADP + Coenzyme A + proton | cytosol | 2.7.1.24 | Serratia_liquefaciens_S38_bc38__testmultiplegenomes.RAST.CDS.2293 | -
ATP:Pantothenate 4-Phosphotransferase | ATP + pantetheine <-> ADP + proton + Pantetheine 4-phosphate | cytosol | - | Serratia_liquefaciens_S38_bc38__testmultiplegenomes.RAST.CDS.2756 | -
(R)-4-Phosphopantothenate:L-Cysteine Ligase Ec:6.3.2.5 | D-4-Phosphopantothenate + CTP + L-cysteine -> N-((R)-4-Phosphopantothenoyl)-L-cysteine + CMP + proton + Diphosphate | cytosol | - | Serratia_liquefaciens_S38_bc38__testmultiplegenomes.RAST.CDS.3110 | -
acyl-carrier protein synthase | apoprotein + Coenzyme A -> acyl carrier protein + proton + adenosine 3,5-bismonophosphate(4-) | cytosol | 2.7.8.7 | Serratia_liquefaciens_S38_bc38__testmultiplegenomes.RAST.CDS.4188 | -
[acyl-carrier-protein] phosphodiesterase | acyl carrier protein + Water -> apoprotein + proton + Pantetheine 4-phosphate | cytosol | 3.1.4.14 | Serratia_liquefaciens_S38_bc38__testmultiplegenomes.RAST.CDS.2029 | -

Genes: Serratia_liquefaciens_S38_bc38__testmultiplegenomes.RAST.CDS.4188, Serratia_liquefaciens_S38_bc38__testmultiplegenomes.RAST.CDS.2029, Serratia_liquefaciens_S38_bc38__testmultiplegenomes.RAST.CDS.2293, Serratia_liquefaciens_S38_bc38__testmultiplegenomes.RAST.CDS.2004, Serratia_liquefaciens_S38_bc38__testmultiplegenomes.RAST.CDS.3854, Serratia_liquefaciens_S38_bc38__testmultiplegenomes.RAST.CDS.3853, Serratia_liquefaciens_S38_bc38__testmultiplegenomes.RAST.CDS.2756, Serratia_liquefaciens_S38_bc38__testmultiplegenomes.RAST.CDS.3110, Serratia_liquefaciens_S38_bc38__testmultiplegenomes.RAST.CDS.3115

Subsystem: CoA synthesis